One subsystem of Lactobacillus delbrueckii subsp. bulgaricus strain Lb1-WT (Tjmoutinho/Lactobacillus), a genome-scale metabolic model of Lactobacillus delbrueckii subsp. bulgaricus: 11 reactions and 7 genes.
The model file names no subsystems; reactions are grouped by the subsystem or pathway that their identifiers have in BiGG, VMH, KEGG or MetaCyc, so a group may be only a fragment of its pathway.

- NADP + 5-Methyltetrahydrofolate <-> NADPH + H+ + 5-10-Methylenetetrahydrofolate in the cytosol. 5-methyltetrahydrofolate:NADP+ oxidoreductase (EC 1.5.1.20), encoded by 1585_._17_._peg_._573.
- NADP + 5-10-Methylenetetrahydrofolate <-> NADPH + 5-10-Methenyltetrahydrofolate in the cytosol. 5,10-methylenetetrahydrofolate:NADP+ oxidoreductase (EC 1.5.1.5), encoded by 1585_._17_._peg_._479 and 1585_._17_._peg_._479.
- H2O + 5-10-Methenyltetrahydrofolate <-> H+ + 10-Formyltetrahydrofolate in the cytosol. 5,10-Methenyltetrahydrofolate 5-hydrolase(decyclizing) (EC 3.5.4.9), encoded by 1585_._17_._peg_._888 or (1585_._17_._peg_._479 and 1585_._17_._peg_._479).
- ATP + Formate + Tetrahydrofolate <-> ADP + Phosphate + 10-Formyltetrahydrofolate in the cytosol. Formate:tetrahydrofolate ligase (ADP-forming) (EC 6.3.4.3), encoded by 1585_._17_._peg_._888.
- 2 H+ + Tetrahydrofolate + N-Formyl-GAR <-> H2O + 5-10-Methenyltetrahydrofolate + GAR in the cytosol. rxn03005 (EC 2.1.2.2), encoded by 1585_._17_._peg_._466.
- H2O + 5-10-Methenyltetrahydrofolate <-> H+ + 5-Formyltetrahydrofolate in the cytosol. S-Aminomethyldihydrolipoylprotein:(6S)-tetrahydrofolate aminomethyltransferase (ammonia-forming) (EC 2.1.2.10), encoded by 1585_._17_._peg_._466.
- L-Glutamate + 5-Formyltetrahydrofolate <-> H+ + Tetrahydrofolate + N-Formyl-L-glutamate in the cytosol. 5-Formyltetrahydrofolate:L-glutamate N-formiminotransferase (EC 2.1.2.5), encoded by 1585_._17_._peg_._492.
- NADP + Tetrahydrofolate <-> NADPH + H+ + Dihydrofolate in the cytosol. 5,6,7,8-Tetrahydrofolate:NADP+ oxidoreductase (EC 1.5.1.3), encoded by 1585_._17_._peg_._1850.
- NADP + Dihydrofolate <-> NADPH + H+ + Folate in the cytosol. Dihydrofolate:NADP+ oxidoreductase (EC 1.5.1.3), encoded by 1585_._17_._peg_._1850.
- ATP + 5-Formyltetrahydrofolate -> ADP + Phosphate + 5-10-Methenyltetrahydrofolate in the cytosol. 5-Formyltetrahydrofolate cyclo-ligase (ADP-forming) (EC 6.3.3.2), encoded by 1585_._17_._peg_._771.
- NAD + 5-Methyltetrahydrofolate <-> NADH + H+ + 5-10-Methylenetetrahydrofolate in the cytosol. 5-methyltetrahydrofolate:NAD+ oxidoreductase (EC 1.5.1.20), encoded by 1585_._17_._peg_._573.

Subsystem: One carbon pool by folate